Path2Models BMID000000141441: Caprolactam degradation
Organism: Lactobacillus plantarum (strain ST-III)
1 reaction and 1 gene.
The model assigns no subsystems; reactions are grouped by the KEGG pathway of their KEGG reaction, so a group may be only a fragment of its pathway. Arrows are two-way because the pipeline did not curate directions.

1. cyclohexanol:NAD+ oxidoreductase, EC 1.1.1.1, 1.1.1.163, 1.1.1.243, 1.1.1.245, 1.1.1.90
   H(+) + NADH(2-) + cyclohexanone <-> cyclohexanol + NAD(+)  (intracellular)
   Genes: LPST_C2513